One subsystem of AGORA2 Enterococcus faecium EnGen0314, a genome-scale metabolic model of Enterococcus faecium EnGen0314, version 2.01: 3 reactions and 5 genes.

- H2O + O-Acylcarnitine ⇌ R total + L-Carnitine + H+ in the cytosol. O-Acylcarnitine acylhydrolase, encoded by UKE_RS18235.
- acyl carrier protein + Acetyl-CoA ⇌ Acetyl-ACP + CoA in the cytosol. Acetyl Coenzyme A Acp Transacylase (EC 2.3.1.38), encoded by UKE_RS15345 and UKE_RS15365.
- O2 + Palmitoyl-CoA (n-C16:0CoA) + All-trans-Retinol → Retinyl Palmitate + CoA + H2O in the cytosol. Palmitoyl-CoA:retinol O-acyltransferase, encoded by pta or UKE_RS16690.

Genes: UKE_RS18235, UKE_RS15345, UKE_RS15365, pta, UKE_RS16690

Subsystem: Fatty acid oxidation